Vitamin B2 metabolism in Solobacterium moorei F0204
Subsystem of AGORA2 Solobacterium moorei F0204, a genome-scale metabolic model of Solobacterium moorei F0204, version 2.01. It holds 5 reactions and 6 genes.

- 4 Fe2+ + 4 H+ + O2 -> 4 Fe3+ + 2 H2O in the cytosol. Ferroxidase (EC 1.16.3.1), encoded by g.3055.peg.701.
- ATP + GTP -> AMP + Guanosine 3-diphosphate 5-triphosphate + H+ in the cytosol. GTP diphosphokinase (EC 2.7.6.5), encoded by g.3055.peg.1403.
- H2O + NMN -> phosphate + N-Ribosylnicotinamide in the cytosol. 5-Nucleotidase (dTMP) (EC 3.1.3.35, 3.1.3.5, 3.1.3.89), encoded by g.3055.peg.236 or g.3055.peg.544 or g.3055.peg.1336.
- ATP + Riboflavin -> ADP + FMN + H+ in the cytosol. Riboflavin Kinase (EC 2.7.1.26), encoded by 706433.3.1527_19_17.peg.
- ATP + FMN + H+ -> FAD + Diphosphate in the cytosol. FMN Adenylyltransferase (EC 2.7.7.2), encoded by 706433.3.1527_19_17.peg.

Genes: g.3055.peg.701, 706433.3.1527_19_17.peg, g.3055.peg.1403, g.3055.peg.236, g.3055.peg.544, g.3055.peg.1336